Cardiolipin Biosynthesis CL(i-13:0/i-22:0/i-12:0/i-16:0) (SMP0060298, PW061248)

Organism: Homo sapiens
Category: Disease

Description:
Cardiolipin (CL) is an important component of the inner mitochondrial membrane where it constitutes about 20% of the total lipid composition. It is essential for the optimal function of numerous enzymes that are involved in mitochondrial energy metabolism. (Wikipedia) Cardiolipin biosynthesis occurs mainly in the mitochondria, but there also exists an alternative synthesis route for CDP-diacylglycerol that takes place in the endoplasmic reticulum. This second route may supplement this pathway. All membrane-localized enzymes are coloured dark green in the image. First, dihydroxyacetone phosphate (or glycerone phosphate) from glycolysis is used by the cytosolic enzyme glycerol-3-phosphate dehydrogenase [NAD(+)] to synthesize sn-glycerol 3-phosphate. Second, the mitochondrial outer membrane enzyme glycerol-3-phosphate acyltransferase esterifies an acyl-group to the sn-1 position of sn-glycerol 3-phosphate to form 1-acyl-sn-glycerol 3-phosphate (lysophosphatidic acid or LPA). Third, the enzyme 1-acyl-sn-glycerol-3-phosphate acyltransferase converts LPA into phosphatidic acid (PA or 1,2-diacyl-sn-glycerol 3-phosphate) by esterifying an acyl-group to the sn-2 position of the glycerol backbone. PA is then transferred to the inner mitochondrial membrane to continue cardiolipin synthesis. Fourth, magnesium-dependent phosphatidate cytidylyltransferase catalyzes the conversion of PA into CDP-diacylglycerol. Fifth, CDP-diacylglycerol--glycerol-3-phosphate 3-phosphatidyltransferase synthesizes phosphatidylglycerophosphate (PGP). Sixth, phosphatidylglycerophosphatase and protein-tyrosine phosphatase dephosphorylates PGP to form phosphatidylglycerol (PG). Last, cardiolipin synthase catalyzes the synthesis of cardiolipin by transferring a phosphatidyl group from a second CDP-diacylglycerol to PG. It requires a divalent metal cation cofactor. Newly synthesized cardiolipins undergo remodeling, a process carried out by the enzyme tafazzin. A mutated tafazzin gene disrupts this post-synthetic remodeling and causes Barth syndrome (BTHS), an X-linked human disease (PMID: 16973164). BTHS patients seem to lack acyl specificity and consequently, many potential cardiolipin species can exist (PMID: 16226238).

Reactions:
1. NADH + Dihydroxyacetone phosphate + Hydrogen Ion => NAD + Glycerol 3-phosphate; catalyst: Glycerol-3-phosphate dehydrogenase [NAD(+)], cytoplasmic (GPD1)
2. Isotridecanoyl-CoA + Glycerol 3-phosphate => Coenzyme A + LPA(i-13:0/0:0); catalyst: Glycerol-3-phosphate acyltransferase 1, mitochondrial (GPAM)
3. LPA(i-13:0/0:0) + Isodocosanoyl-CoA => Coenzyme A + PA(i-13:0/i-22:0); catalyst: 1-acyl-sn-glycerol-3-phosphate acyltransferase epsilon (AGPAT5)
4. Cytidine triphosphate + PA(i-13:0/i-22:0) => CDP-DG(i-13:0/i-22:0) + Pyrophosphate; catalyst: Phosphatidate cytidylyltransferase 2 (CDS2); EC 2.7.7.41
5. CDP-DG(i-13:0/i-22:0) + Glycerol 3-phosphate => Cytidine monophosphate + PGP(i-13:0/i-22:0); catalyst: CDP-diacylglycerol--glycerol-3-phosphate 3-phosphatidyltransferase, mitochondrial (PGS1); EC 2.7.8.5
6. Water + PGP(i-13:0/i-22:0) => PG(i-13:0/i-22:0) + Phosphate; catalyst: Phosphatidylglycerophosphatase and protein-tyrosine phosphatase 1 (PTPMT1)
7. CDP-DG(i-12:0/i-16:0) + PG(i-13:0/i-22:0) => Cytidine monophosphate + CL(i-13:0/i-22:0/i-12:0/i-16:0); catalyst: Cardiolipin synthase (CRLS1)

Linked pathways:
Glycolysis via Dihydroxyacetone phosphate

Proteins:
Phosphatidate cytidylyltransferase 2 (CDS2, O95674); Cardiolipin synthase (CRLS1, Q9UJA2); CDP-diacylglycerol--glycerol-3-phosphate 3-phosphatidyltransferase, mitochondrial (PGS1, Q32NB8); Glycerol-3-phosphate acyltransferase 1, mitochondrial (GPAM, Q9HCL2); Glycerol-3-phosphate dehydrogenase [NAD(+)], cytoplasmic (GPD1, P21695); Phosphatidylglycerophosphatase and protein-tyrosine phosphatase 1 (PTPMT1, Q8WUK0); 1-acyl-sn-glycerol-3-phosphate acyltransferase epsilon (AGPAT5, Q9NUQ2)

Metabolites:
CDP-DG(i-12:0/i-16:0); CDP-DG(i-13:0/i-22:0); CL(i-13:0/i-22:0/i-12:0/i-16:0); Coenzyme A; Cytidine monophosphate; Cytidine triphosphate; Dihydroxyacetone phosphate; Glycerol 3-phosphate; Hydrogen Ion; Isodocosanoyl-CoA; Isotridecanoyl-CoA; LPA(i-13:0/0:0); NAD; NADH; PA(i-13:0/i-22:0); PG(i-13:0/i-22:0); PGP(i-13:0/i-22:0); Phosphate; Pyrophosphate; Water

References:
PMID 16678169, PMID 21173190, PMID 22409430, PMID 18238778, PMID 16460752, PMID 24549054, PMID 7772607, PMID 14702039, PMID 17974005